One subsystem of KBase model GCF_000007005.1, a genome-scale metabolic model of Saccharolobus solfataricus P2: 11 reactions and 11 genes.
The model file names no subsystems; reactions are grouped by the subsystem or pathway that their identifiers have in BiGG, VMH, KEGG or MetaCyc, so a group may be only a fragment of its pathway.

1. nonpolar-amino-acid-transporting ATPase, EC 3.6.3.22
   H2O [cytosol] + ATP [cytosol] + L-Leucine [extracellular space] -> ADP [cytosol] + Phosphate [cytosol] + H+ [cytosol] + L-Leucine [cytosol]
   Genes: SSO_RS13785 or SSO_RS13795 or SSO_RS13780 or SSO_RS13790

2. spermidine transport via ABC system, EC 3.6.3.31
   H2O [cytosol] + ATP [cytosol] + Spermidine [extracellular space] -> ADP [cytosol] + Phosphate [cytosol] + H+ [cytosol] + Spermidine [cytosol]
   Genes: SSO_RS00620

3. putrescine transport via ABC system, EC 3.6.3.31
   H2O [cytosol] + ATP [cytosol] + Putrescine [extracellular space] -> ADP [cytosol] + Phosphate [cytosol] + H+ [cytosol] + Putrescine [cytosol]
   Genes: SSO_RS00620

4. L-arabinose transport via ABC system
   H2O [cytosol] + ATP [cytosol] + L-Arabinose [extracellular space] -> ADP [cytosol] + Phosphate [cytosol] + H+ [cytosol] + L-Arabinose [cytosol]
   Genes: SSO_RS04970

5. ATP phosphohydrolase (disaccharide-importing), EC 3.6.3.18
   H2O [cytosol] + ATP [cytosol] + Amylotriose [extracellular space] -> ADP [cytosol] + Phosphate [cytosol] + H+ [cytosol] + Amylotriose [cytosol]
   Genes: SSO_RS05760 and SSO_RS05745 and SSO_RS04975 and SSO_RS05750

6. Maltose-ABC transport, EC 3.6.3.18, 3.6.3.19, 3.A.1.1.-
   H2O [cytosol] + ATP [cytosol] + Maltose [extracellular space] -> ADP [cytosol] + Phosphate [cytosol] + H+ [cytosol] + Maltose [cytosol]
   Genes: SSO_RS05745 or SSO_RS04970 or (SSO_RS05760 and SSO_RS04975 and SSO_RS05750)

7. manganese transport in via proton symport, EC 2.A.55.-.-
   Mn2+ [extracellular space] + H+ [extracellular space] -> Mn2+ [cytosol] + H+ [cytosol]
   Genes: SSO_RS14550

8. maltohexaose transport via ABC system
   H2O [cytosol] + ATP [cytosol] + Maltohexaose [extracellular space] -> ADP [cytosol] + Phosphate [cytosol] + H+ [cytosol] + Maltohexaose [cytosol]
   Genes: SSO_RS04975 or SSO_RS05750 or SSO_RS05745 or SSO_RS05760

9. nonpolar-amino-acid-transporting ATPase, EC 3.6.3.22
   H2O [cytosol] + ATP [cytosol] + L-Isoleucine [extracellular space] -> ADP [cytosol] + Phosphate [cytosol] + H+ [cytosol] + L-Isoleucine [cytosol]
   Genes: SSO_RS13785 or SSO_RS13795 or SSO_RS13780 or SSO_RS13790

10. nonpolar-amino-acid-transporting ATPase, EC 3.6.3.22
   H2O [cytosol] + ATP [cytosol] + L-Valine [extracellular space] -> ADP [cytosol] + Phosphate [cytosol] + H+ [cytosol] + L-Valine [cytosol]
   Genes: SSO_RS13785 or SSO_RS13795 or SSO_RS13780 or SSO_RS13790

11. D-Glucose-ABC transport, EC 7.5.2.-
   H2O [cytosol] + ATP [cytosol] + D-Glucose [extracellular space] -> ADP [cytosol] + Phosphate [cytosol] + D-Glucose [cytosol] + H+ [cytosol]
   Genes: SSO_RS04970

Subsystem: Transport, Inner Membrane